Organism: Homo sapiens
Category: Metabolic

## Summary
A triglyceride (TG, triacylglycerol, TAG, or triacylglyceride) is an ester derived from glycerol and three fatty acids. Triglycerides are the main constituents of body fat in humans and other animals, as well as vegetable fat. They are also present in the blood to enable the bidirectional transference of adipose fat and blood glucose from the liver, and are a major component of human skin oils. (Wikipedia) De novo biosynthesis of triglycerides is also known as the phosphatidic acid pathway, and it is mainly associated with the liver and adipose tissue. All membrane-localized enzymes are coloured dark green in the image. First, dihydroxyacetone phosphate (or glycerone phosphate) from glycolysis is used by the cytosolic enzyme glycerol-3-phosphate dehydrogenase [NAD(+)] to synthesize sn-glycerol 3-phosphate. Second, the mitochondrial outer membrane enzyme glycerol-3-phosphate acyltransferase esterifies an acyl-group to the sn-1 position of sn-glycerol 3-phosphate to form 1-acyl-sn-glycerol 3-phosphate (lysophosphatidic acid or LPA). The next three steps are localized to the endoplasmic reticulum membrane. The enzyme 1-acyl-sn-glycerol-3-phosphate acyltransferase converts LPA into phosphatidic acid (1,2-diacyl-sn-glycerol 3-phosphate) by esterifying an acyl-group to the sn-2 position of the glycerol backbone. Next, magnesium-dependent phosphatidate phosphatase catalyzes the conversion of phosphatidic acid into diacylglycerol. Last, the enzyme diacylglycerol O-acyltransferase synthesizes triacylglycerol from diacylglycerol and a fatty acyl-CoA.

## Reactions
1. NADH + Dihydroxyacetone phosphate + Hydrogen Ion => NAD + Glycerol 3-phosphate; catalyst: Glycerol-3-phosphate dehydrogenase [NAD(+)], cytoplasmic (GPD1)
2. Anteisopentacosanoyl-CoA + Glycerol 3-phosphate => Coenzyme A + LPA(a-25:0/0:0); catalyst: Glycerol-3-phosphate acyltransferase 1, mitochondrial (GPAM)
3. LPA(a-25:0/0:0) + Anteisopentadecanoyl-CoA => Coenzyme A + PA(a-25:0/a-15:0); catalyst: 1-acyl-sn-glycerol-3-phosphate acyltransferase alpha (AGPAT1)
4. Water + PA(a-25:0/a-15:0) => DG(a-25:0/a-15:0/0:0) + Phosphate; catalyst: Phosphatidate phosphatase LPIN1 (LPIN1)
5. Decanoyl-CoA + DG(a-25:0/a-15:0/0:0) => Coenzyme A + TG(a-25:0/a-15:0/10:0); catalyst: Diacylglycerol O-acyltransferase 1 (DGAT1)

## Linked pathways
Glycolysis via Dihydroxyacetone phosphate

## Proteins
Glycerol-3-phosphate acyltransferase 1, mitochondrial (GPAM, Q9HCL2); Glycerol-3-phosphate dehydrogenase [NAD(+)], cytoplasmic (GPD1, P21695); 1-acyl-sn-glycerol-3-phosphate acyltransferase alpha (AGPAT1, Q99943); Diacylglycerol O-acyltransferase 1 (DGAT1, O75907); Phosphatidate phosphatase LPIN1 (LPIN1, Q14693)

## Metabolites
Anteisopentacosanoyl-CoA; Anteisopentadecanoyl-CoA; Coenzyme A; DG(a-25:0/a-15:0/0:0); Decanoyl-CoA; Dihydroxyacetone phosphate; Glycerol 3-phosphate; Hydrogen Ion; LPA(a-25:0/0:0); NAD; NADH; PA(a-25:0/a-15:0); Phosphate; TG(a-25:0/a-15:0/10:0); Water

## References
PMID 18238778, PMID 21873652, PMID 16214399, PMID 8944226, PMID 24549054, PMID 7772607, PMID 14702039, PMID 17974005

Pathway: De Novo Triacylglycerol Biosynthesis TG(a-25:0/a-15:0/10:0) (SMP0039141, PW040045)